One subsystem of bin1 (pavan-kumar-s/community_modelling), a genome-scale metabolic model of an organism or community that the file does not name: 10 reactions and 18 genes.

1. Tyramine:oxygen oxidoreductase(deaminating)(flavin-containing), EC 1.4.3.4, 1.4.3.9
   H2O + O2 + Tyramine -> H2O2 + NH3 + 4-Hydroxyphenylacetaldehyde  (cytosol)
   Genes: NODE_1_816970_816386 or NODE_1_817012_815132

2. Aminoacetone:oxygen oxidoreductase(deaminating)(flavin-containing), EC 1.4.3.4, 1.4.3.9
   H2O + O2 + Aminoacetone -> H2O2 + NH3 + 2-Oxopropanal  (cytosol)
   Genes: NODE_1_816970_816386 or NODE_1_817012_815132

3. Phenethylamine:oxygen oxidoreductase (deaminating), EC 1.4.3.4, 1.4.3.9
   H2O + O2 + Phenethylamine -> H2O2 + NH3 + alpha-Tolualdehyde  (cytosol)
   Genes: NODE_1_816970_816386 or NODE_1_817012_815132

4. Phenylacetaldehyde:NAD+ oxidoreductase, EC 1.2.1.39
   H2O + NAD + alpha-Tolualdehyde <-> H+ + NADH + PACT  (cytosol)
   Genes: NODE_1_812523_814019 or NODE_1_898772_900193 or NODE_1_1200318_1198972 or NODE_1_904058_902646 or NODE_11_68682_67147 or NODE_18_38505_39989 or NODE_18_48292_49734 or NODE_2_480556_482028 or NODE_2_403450_401999 or NODE_2_64478_62970 or NODE_3_333732_335219 or NODE_3_359912_358443 or NODE_3_53846_52401 or NODE_5_69304_67850 or NODE_5_43760_45118 or NODE_7_271530_272981

5. primary-amine oxidase, EC 1.4.3.22
   H2O + O2 + 1,3-Propanediamine -> H2O2 + NH3 + 3-Aminopropanal  (cytosol)
   Genes: NODE_1_817012_815132

6. primary-amine oxidase, EC 1.4.3.21
   O2 + N-Methylputrescine -> H2O2 + NH3 + 1-Methylpyrrolinium  (cytosol)
   Genes: NODE_1_817012_815132

7. 4-(2-Aminoethyl)-1,2-benzenediol:oxygen oxidoreductase(deaminating)(flavin-containing), EC 1.4.3.4, 1.4.3.9
   H2O + O2 + Dopamine -> H2O2 + NH3 + Protocatechuatealdehyde  (cytosol)
   Genes: NODE_1_816970_816386 or NODE_1_817012_815132

8. rxn03639, EC 1.4.3.22
   H2O + O2 + N-Methylputrescine -> H2O2 + NH3 + 4-Methylaminobutanal  (cytosol)
   Genes: NODE_1_817012_815132

9. methylamine:oxygen oxidoreductase (deaminating) (copper-containing), EC 1.4.3.21
   H2O + O2 + Methanamine -> H2O2 + NH3 + Formaldehyde  (cytosol)
   Genes: NODE_1_817012_815132

10. primary-amine oxidase, EC 1.4.3.21
   H2O + O2 + Cadaverine -> H2O2 + NH3 + 5-Aminopentanal  (cytosol)
   Genes: NODE_1_817012_815132

Genes: NODE_1_816970_816386, NODE_1_817012_815132, NODE_1_812523_814019, NODE_1_898772_900193, NODE_1_1200318_1198972, NODE_1_904058_902646, NODE_11_68682_67147, NODE_18_38505_39989, NODE_18_48292_49734, NODE_2_480556_482028, NODE_2_403450_401999, NODE_2_64478_62970, NODE_3_333732_335219, NODE_3_359912_358443, NODE_3_53846_52401, NODE_5_69304_67850, NODE_5_43760_45118, NODE_7_271530_272981

Subsystem: phenylethylamine degradation I